Organism: Rattus norvegicus
Category: Metabolic

## Summary
A triglyceride (TG, triacylglycerol, TAG, or triacylglyceride) is an ester derived from glycerol and three fatty acids. Triglycerides are the main constituents of body fat in humans and other animals, as well as vegetable fat. They are also present in the blood to enable the bidirectional transference of adipose fat and blood glucose from the liver, and are a major component of human skin oils (Wikipedia). De novo biosynthesis of triglycerides is also known as the phosphatidic acid pathway, and it is mainly associated with the liver and adipose tissue. All membrane-localized enzymes are coloured dark green in the image. First, dihydroxyacetone phosphate (or glycerone phosphate) from glycolysis is used by the cytosolic enzyme glycerol-3-phosphate dehydrogenase [NAD(+)] to synthesize sn-glycerol 3-phosphate. Second, the mitochondrial outer membrane enzyme glycerol-3-phosphate acyltransferase esterifies an acyl-group to the sn-1 position of sn-glycerol 3-phosphate to form 1-acyl-sn-glycerol 3-phosphate (lysophosphatidic acid or LPA). The next three steps are localized to the endoplasmic reticulum membrane. The enzyme 1-acyl-sn-glycerol-3-phosphate acyltransferase converts LPA into phosphatidic acid (1,2-diacyl-sn-glycerol 3-phosphate) by esterifying an acyl-group to the sn-2 position of the glycerol backbone. Next, magnesium-dependent phosphatidate phosphatase catalyzes the conversion of phosphatidic acid into diacylglycerol. Last, the enzyme diacylglycerol O-acyltransferase synthesizes triacylglycerol from diacylglycerol and a fatty acyl-CoA.

## Reactions and transport
1. NADH + Dihydroxyacetone phosphate + Hydrogen Ion => NAD + Glycerol 3-phosphate; catalyst: Glycerol-3-phosphate dehydrogenase [NAD(+)], cytoplasmic (Gpd1l)
2. Palmitoleyl-CoA + Glycerol 3-phosphate => Coenzyme A + LPA(16:1(9Z)/0:0); catalyst: Glycerol-3-phosphate acyltransferase 2, mitochondrial (Gpat2)
3. Transport: LPA(16:1(9Z)/0:0) [Mitochondrial Outer Membrane] => LPA(16:1(9Z)/0:0) [Endoplasmic Reticulum Membrane]
4. LPA(16:1(9Z)/0:0) + cis-Vaccenoyl-CoA => Coenzyme A + PA(16:1(9Z)/18:1(11Z)); catalyst: 1-acylglycerol-3-phosphate O-acyltransferase 1
5. PA(16:1(9Z)/18:1(11Z)) + Water => DG(16:1(9Z)/18:1(11Z)/0:0) + Phosphate; catalyst: Lipin 2
6. Linoleoyl-CoA + DG(16:1(9Z)/18:1(11Z)/0:0) => Coenzyme A + TG(16:1(9Z)/18:1(11Z)/18:2(9Z,12Z)); catalyst: Diacylglycerol O-acyltransferase (Dgat1)

## Linked pathways
Glycolysis via Dihydroxyacetone phosphate

## Proteins
Glycerol-3-phosphate dehydrogenase [NAD(+)] (Gpd1l, D3ZAP9); Glycerol-3-phosphate acyltransferase 2, mitochondrial (Gpat2, D3ZI76); 1-acylglycerol-3-phosphate O-acyltransferase 1; Lipin 2; Diacylglycerol O-acyltransferase 1 (Dgat1, Q9ERM3)

## Metabolites
Coenzyme A; DG(16:1(9Z)/18:1(11Z)/0:0); Dihydroxyacetone phosphate; Glycerol 3-phosphate; Hydrogen Ion; LPA(16:1(9Z)/0:0); Linoleoyl-CoA; NAD; NADH; PA(16:1(9Z)/18:1(11Z)); Palmitoleyl-CoA; Phosphate; TG(16:1(9Z)/18:1(11Z)/18:2(9Z,12Z)); Water; cis-Vaccenoyl-CoA

Pathway: De Novo Triacylglycerol Biosynthesis TG(16:1(9Z)/18:1(11Z)/18:2(9Z,12Z)) (SMP0089536, PW090556)